One subsystem of Fatty acid oxidation (yun-vis/bionetdata), a genome-scale metabolic model of an organism or community that the file does not name: 19 reactions.
The model file names no subsystems; reactions are grouped by the subsystem or pathway that their identifiers have in BiGG, VMH, KEGG or MetaCyc, so a group may be only a fragment of its pathway.

- nad[x] + coa[x] + o2[x] + h2o[x] + tettet6coa[x] -> h[x] + nadh[x] + accoa[x] + h2o2[x] + adrncoa[x]. Beta oxidation of long chain fatty acid, no gene assigned.
- nad[x] + coa[x] + o2[x] + h2o[x] + adrncoa[x] -> h[x] + nadh[x] + accoa[x] + h2o2[x] + arachdcoa[x]. Beta oxidation of long chain fatty acid, no gene assigned.
- nad[x] + coa[x] + o2[x] + h2o[x] + tetpent3coa[x] -> h[x] + nadh[x] + accoa[x] + h2o2[x] + clpndcoa[x]. Beta oxidation of long chain fatty acid, no gene assigned.
- nad[x] + coa[x] + o2[x] + h2o[x] + tetpent6coa[x] -> h[x] + nadh[x] + accoa[x] + h2o2[x] + dcsptn1coa[x]. Beta oxidation of long chain fatty acid, no gene assigned.
- lnlncgcoa[m] + lnlncgcoa[m] + lnlncgcoa[m] + dcsptn1coa[x] -> dcsptn1coa[x] + dcsptn1coa[x] + dcsptn1coa[x] + lnlncgcoa[x]. Beta oxidation of long chain fatty acid, no gene assigned.
- nad[x] + coa[x] + o2[x] + h2o[x] + dcsptn1coa[x] -> h[x] + nadh[x] + accoa[x] + h2o2[x] + tmndnccoa[x]. Beta oxidation of long chain fatty acid, no gene assigned.
- nad[x] + coa[x] + h2o[x] + tmndnccoa[x] -> h[x] + nadh[x] + accoa[x] + strdnccoa[x]. Beta oxidation of long chain fatty acid, no gene assigned.
- occoa[m] + occoa[m] + o2[x] + o2[x] + strdnccoa[x] -> strdnccoa[x] + strdnccoa[x] + strdnccoa[x] + occoa[x] + h2o2[x]. Beta oxidation of long chain fatty acid, no gene assigned.
- tmndnccoa[x] + tmndnccoa[x] + tmndnccoa[x] + tmndnccoa[x] + lgnccoa[x] -> lgnccoa[x] + lgnccoa[x] + lgnccoa[x] + lgnccoa[x] + arachcoa[x]. Beta oxidation of long chain fatty acid, no gene assigned.
- nad[x] + coa[x] + o2[x] + h2o[x] + arachcoa[x] -> h[x] + nadh[x] + accoa[x] + h2o2[x] + stcoa[x]. Beta oxidation of long chain fatty acid, no gene assigned.
- nad[x] + coa[x] + o2[x] + h2o[x] + stcoa[x] -> h[x] + nadh[x] + accoa[x] + pmtcoa[x] + h2o2[x]. Beta oxidation of long chain fatty acid, no gene assigned.
- occoa[m] + occoa[m] + pmtcoa[x] + pmtcoa[x] + pmtcoa[x] -> pmtcoa[x] + pmtcoa[x] + pmtcoa[x] + occoa[x] + occoa[x]. Beta oxidation of long chain fatty acid, no gene assigned.
- arachcoa[x] + arachcoa[x] + arachcoa[x] + arachcoa[x] + nrvnccoa[x] -> nrvnccoa[x] + nrvnccoa[x] + nrvnccoa[x] + nrvnccoa[x] + odecoa[x]. Beta oxidation of long chain fatty acid, no gene assigned.
- occoa[m] + occoa[m] + occoa[m] + occoa[m] + lnlncgcoa[x] -> lnlncgcoa[x] + lnlncgcoa[x] + lnlncgcoa[x] + occoa[x] + occoa[x]. Beta oxidation of long chain fatty acid, no gene assigned.
- nad[x] + coa[x] + o2[x] + h2o[x] + tethex3coa[x] -> h[x] + nadh[x] + accoa[x] + h2o2[x] + c226coa[x]. Beta oxidation of long chain fatty acid, no gene assigned.
- nad[x] + coa[x] + h2o[x] + c226coa[x] -> h[x] + nadh[x] + accoa[x] + tmndnccoa[x]. Beta oxidation of long chain fatty acid, no gene assigned.
- nad[x] + coa[x] + o2[x] + h2o[x] + hexccoa[x] -> h[x] + nadh[x] + accoa[x] + h2o2[x] + lgnccoa[x]. Beta oxidation of long chain fatty acid, no gene assigned.
- o2[x] + akg[x] + phytcoa[x] -> co2[x] + phyt2ohcoa[x] + succ[x]. Phytanoyl-CoA dioxygenase, peroxisomal (EC 1.14.11.18), no gene assigned.
- pcrn[m] + pcrn[m] + pcrn[m] + pcrn[m] + pristcoa[x] -> pristcoa[x] + pristcoa[x] + accoa[x] + accoa[x] + dmnoncoa[x] + dmnoncoa[x]. peroxisomal lumped long chain fatty acid oxidation, no gene assigned.

Subsystem: Fatty acid oxidation, peroxisome